Methionine Metabolism in Pseudomonas aeruginosa PAO1
Subsystem of No description (dengxiao01/model_contorl), a genome-scale metabolic model of Pseudomonas aeruginosa PAO1. It holds 6 reactions and 6 genes.
The model file names no subsystems; reactions are grouped by the subsystem or pathway that their identifiers have in BiGG, VMH, KEGG or MetaCyc, so a group may be only a fragment of its pathway.

- succinyl-CoA + L-homoserine <=> CoA + O-succinyl-L-homoserine in the generic compartment 1. mnxr188241 (EC 2.3.1.46), encoded by metXS;PA0390. Rhea 22008, 22009; KEGG R01777; MetaNetX MNXR188241.
- L-homocysteine + succinate <=> hydrogen sulfide + O-succinyl-L-homoserine in the generic compartment 1. mnxr104382 (EC 2.5.1.-, 2.5.1.48), encoded by metZ;PA3107. Rhea 27826, 27827; KEGG R01288; MetaNetX MNXR104382.
- (S)-S-adenosyl-L-methionine + diphosphate + phosphate <=> ATP + L-methionine + H2O in the generic compartment 1. mnxr188373 (EC 2.5.1.6), encoded by metK;PA0546. Rhea 21080, 21081; KEGG R00177; MetaNetX MNXR188373.
- (6S)-5,6,7,8-tetrahydrofolate + L-methionine <=> (6S)-5-methyl-5,6,7,8-tetrahydrofolate + L-homocysteine in the generic compartment 1. mnxr145582 (EC 2.1.1.13), encoded by metH;PA1843. Rhea 11172, 11173; KEGG R00946; MetaNetX MNXR145582.
- tetrahydropteroyltri-L-glutamate + L-methionine <=> L-homocysteine + 5-methyltetrahydropteroyltri-L-glutamate in the generic compartment 1. mnxr145603 (EC 2.1.1.14), encoded by metE;PA1927. Rhea 21196, 21197; KEGG R04405; MetaNetX MNXR145603.
- S-adenosyl-L-homocysteine + H2O <=> adenosine + L-homocysteine in the generic compartment 1. mnxr190611 (EC 3.3.1.1), encoded by ahcY;sahH;PA0432. Rhea 21708, 21709; KEGG R00192; MetaNetX MNXR190611.